RNA degradation - Synechococcus sp. PCC 6312
KEGG pathway syne03018
Organism: Synechococcus sp. PCC 6312 (Prokaryotes > Bacteria > Cyanobacteriota > Synechococcus)
Genes are placed on KEGG's reference pathway by orthology. The organism may not use every step.
Class: Genetic Information Processing > Folding, sorting and degradation

The correct processing, quality control and turnover of cellular RNA molecules are critical to many aspects in the expression of genetic information. In eukaryotes, two major pathways of mRNA decay exist and both pathways are initiated by poly(A) shortening of the mRNA. In the 5' to 3' pathway, this is followed by decapping which then permits the 5' to 3' exonucleolytic degradation of transcripts. In the 3' to 5' pathway, the exosome, a large multisubunit complex, plays a key role. The exosome exists in archaeal cells, too. In bacteria, endoribonuclease E, a key enzyme involved in RNA decay and processing, organizes a protein complex called degradosome. RNase E or R interacts with the phosphate-dependent exoribonuclease polynucleotide phosphorylase, DEAD-box helicases, and additional factors in the RNA-degrading complex.

[Genes]
Syn6312_2378: ribonuclease, Rne/Rng family [K08300; EC 3.1.26.12]
Syn6312_2409: enolase [K01689; EC 4.2.1.11]
Syn6312_3142: polyribonucleotide nucleotidyltransferase [K00962; EC 2.7.7.8]
Syn6312_0797: exoribonuclease R [K12573; EC 3.1.13.1]
Syn6312_1708: ATP-dependent DNA helicase RecQ [K03654; EC 5.6.2.4]
Syn6312_2764: ATP-dependent DNA helicase RecQ [K03654; EC 5.6.2.4]
Syn6312_1673: hypothetical protein [K12574; EC 3.1.-.-]
Syn6312_3136: chaperone protein DnaK [K04043]
Syn6312_0291: chaperone protein DnaK [K04043]
Syn6312_0624: chaperonin GroL [K04077; EC 5.6.1.7]
Syn6312_1536: chaperonin GroL [K04077; EC 5.6.1.7]
Syn6312_1992: hypothetical protein [K03666]
Syn6312_3532: polyphosphate kinase 1 [K00937; EC 2.7.4.1]
Syn6312_1900: polyphosphate kinase 2, PA0141 family [K22468; EC 2.7.4.34]
